Fatty acid metabolism - Geosporobacter ferrireducens
KEGG pathway gfe01212
Organism: Geosporobacter ferrireducens (Prokaryotes > Bacteria > Clostridia > Geosporobacter)
Projected from a reference pathway through KEGG orthologs, so not all of it need apply to this organism.
Class: Pathway map

## Fatty acid biosynthesis, elongation (module M00083, complete in this genome)
Step 1: Acetyl-[acyl-carrier protein] + Malonyl-[acyl-carrier protein] => Acetoacetyl-[acp]. Acetyl-[acyl-carrier protein] + Malonyl-[acyl-carrier protein] <=> Acetoacetyl-[acp] + CO2 + Acyl-carrier protein (R04355, EC 2.3.1.179). Catalysed by 3-oxoacyl-[acyl-carrier-protein] synthase II: Gferi_01555, Gferi_10155, Gferi_27130.
Step 2: Acetoacetyl-[acp] => (3R)-3-Hydroxybutanoyl-[acyl-carrier protein]. (3R)-3-Hydroxybutanoyl-[acyl-carrier protein] + NADP+ <=> Acetoacetyl-[acp] + NADPH + H+ (R04533, EC 1.1.1.100). Catalysed by 3-oxoacyl-[acyl-carrier protein] reductase: Gferi_01565, Gferi_09785, Gferi_11710, Gferi_27135.
Step 3: (3R)-3-Hydroxybutanoyl-[acyl-carrier protein] => But-2-enoyl-[acyl-carrier protein]. (3R)-3-Hydroxybutanoyl-[acyl-carrier protein] <=> But-2-enoyl-[acyl-carrier protein] + H2O (R04428, EC 4.2.1.59). Catalysed by 3-hydroxyacyl-[acyl-carrier-protein] dehydratase: Gferi_10935.
Step 4: But-2-enoyl-[acyl-carrier protein] => Butyryl-[acp]. Butyryl-[acp] + NAD+ <=> But-2-enoyl-[acyl-carrier protein] + NADH + H+ (R04429, EC 1.3.1.9). Catalysed by enoyl-[acyl-carrier protein] reductase I: Gferi_05695; enoyl-[acyl-carrier protein] reductase II: Gferi_01575. Alternatively: Butyryl-[acp] + NADP+ <=> But-2-enoyl-[acyl-carrier protein] + NADPH + H+ (R04430, EC 1.3.1.10). Catalysed by enoyl-[acyl-carrier protein] reductase I: Gferi_05695.
Step 5: Butyryl-[acp] + Malonyl-[acyl-carrier protein] => 3-Oxohexanoyl-[acp]. Butyryl-[acp] + Malonyl-[acyl-carrier protein] <=> 3-Oxohexanoyl-[acp] + CO2 + Acyl-carrier protein (R04952, EC 2.3.1.179). Catalysed by 3-oxoacyl-[acyl-carrier-protein] synthase II: Gferi_01555, Gferi_10155, Gferi_27130.
Step 6: 3-Oxohexanoyl-[acp] => (3R)-3-Hydroxyhexanoyl-[acyl-carrier protein]. (3R)-3-Hydroxyhexanoyl-[acyl-carrier protein] + NADP+ <=> 3-Oxohexanoyl-[acp] + NADPH + H+ (R04953, EC 1.1.1.100). Catalysed by 3-oxoacyl-[acyl-carrier protein] reductase: Gferi_01565, Gferi_09785, Gferi_11710, Gferi_27135.
Step 7: (3R)-3-Hydroxyhexanoyl-[acyl-carrier protein] => trans-Hex-2-enoyl-[acp]. (3R)-3-Hydroxyhexanoyl-[acyl-carrier protein] <=> trans-Hex-2-enoyl-[acp] + H2O (R04954, EC 4.2.1.59). Catalysed by 3-hydroxyacyl-[acyl-carrier-protein] dehydratase: Gferi_10935.
Step 8: trans-Hex-2-enoyl-[acp] => Hexanoyl-[acp]. Hexanoyl-[acp] + NAD+ <=> trans-Hex-2-enoyl-[acp] + NADH + H+ (R04955, EC 1.3.1.9). Catalysed by enoyl-[acyl-carrier protein] reductase I: Gferi_05695; enoyl-[acyl-carrier protein] reductase II: Gferi_01575. Alternatively: Hexanoyl-[acp] + NADP+ <=> trans-Hex-2-enoyl-[acp] + NADPH + H+ (R04956, EC 1.3.1.10). Catalysed by enoyl-[acyl-carrier protein] reductase I: Gferi_05695.
Step 9: Hexanoyl-[acp] + Malonyl-[acyl-carrier protein] => 3-Oxooctanoyl-[acp]. Hexanoyl-[acp] + Malonyl-[acyl-carrier protein] <=> 3-Oxooctanoyl-[acp] + CO2 + Acyl-carrier protein (R04957, EC 2.3.1.179). Catalysed by 3-oxoacyl-[acyl-carrier-protein] synthase II: Gferi_01555, Gferi_10155, Gferi_27130.
Step 10: 3-Oxooctanoyl-[acp] => (3R)-3-Hydroxyoctanoyl-[acyl-carrier protein]. (3R)-3-Hydroxyoctanoyl-[acyl-carrier protein] + NADP+ <=> 3-Oxooctanoyl-[acp] + NADPH + H+ (R04536, EC 1.1.1.100). Catalysed by 3-oxoacyl-[acyl-carrier protein] reductase: Gferi_01565, Gferi_09785, Gferi_11710, Gferi_27135.
Step 11: (3R)-3-Hydroxyoctanoyl-[acyl-carrier protein] => trans-Oct-2-enoyl-[acp]. (3R)-3-Hydroxyoctanoyl-[acyl-carrier protein] <=> trans-Oct-2-enoyl-[acp] + H2O (R04537, EC 4.2.1.59). Catalysed by 3-hydroxyacyl-[acyl-carrier-protein] dehydratase: Gferi_10935.
Step 12: trans-Oct-2-enoyl-[acp] => Octanoyl-[acp]. Octanoyl-[acp] + NAD+ <=> trans-Oct-2-enoyl-[acp] + NADH + H+ (R04958, EC 1.3.1.9). Catalysed by enoyl-[acyl-carrier protein] reductase I: Gferi_05695; enoyl-[acyl-carrier protein] reductase II: Gferi_01575. Alternatively: Octanoyl-[acp] + NADP+ <=> trans-Oct-2-enoyl-[acp] + NADPH + H+ (R04959, EC 1.3.1.10). Catalysed by enoyl-[acyl-carrier protein] reductase I: Gferi_05695.
Step 13: Octanoyl-[acp] + Malonyl-[acyl-carrier protein] => 3-Oxodecanoyl-[acp]. Octanoyl-[acp] + Malonyl-[acyl-carrier protein] <=> 3-Oxodecanoyl-[acp] + CO2 + Acyl-carrier protein (R04960, EC 2.3.1.179). Catalysed by 3-oxoacyl-[acyl-carrier-protein] synthase II: Gferi_01555, Gferi_10155, Gferi_27130.
Step 14: 3-Oxodecanoyl-[acp] => (3R)-3-Hydroxydecanoyl-[acyl-carrier protein]. (3R)-3-Hydroxydecanoyl-[acyl-carrier protein] + NADP+ <=> 3-Oxodecanoyl-[acp] + NADPH (R04534, EC 1.1.1.100). Catalysed by 3-oxoacyl-[acyl-carrier protein] reductase: Gferi_01565, Gferi_09785, Gferi_11710, Gferi_27135.
Step 15: (3R)-3-Hydroxydecanoyl-[acyl-carrier protein] => trans-Dec-2-enoyl-[acp]. (3R)-3-Hydroxydecanoyl-[acyl-carrier protein] <=> trans-Dec-2-enoyl-[acp] + H2O (R04535, EC 4.2.1.59). Catalysed by 3-hydroxyacyl-[acyl-carrier-protein] dehydratase: Gferi_10935.
Step 16: trans-Dec-2-enoyl-[acp] => Decanoyl-[acp]. Decanoyl-[acp] + NAD+ <=> trans-Dec-2-enoyl-[acp] + NADH + H+ (R04961, EC 1.3.1.9). Catalysed by enoyl-[acyl-carrier protein] reductase I: Gferi_05695; enoyl-[acyl-carrier protein] reductase II: Gferi_01575. Alternatively: Decanoyl-[acp] + NADP+ <=> trans-Dec-2-enoyl-[acp] + NADPH + H+ (R04962, EC 1.3.1.10). Catalysed by enoyl-[acyl-carrier protein] reductase I: Gferi_05695.
Step 17: Decanoyl-[acp] + Malonyl-[acyl-carrier protein] => 3-Oxododecanoyl-[acp]. Decanoyl-[acp] + Malonyl-[acyl-carrier protein] <=> 3-Oxododecanoyl-[acp] + CO2 + Acyl-carrier protein (R04963, EC 2.3.1.179). Catalysed by 3-oxoacyl-[acyl-carrier-protein] synthase II: Gferi_01555, Gferi_10155, Gferi_27130.
Step 18: 3-Oxododecanoyl-[acp] => (3R)-3-Hydroxydodecanoyl-[acyl-carrier protein]. (3R)-3-Hydroxydodecanoyl-[acyl-carrier protein] + NADP+ <=> 3-Oxododecanoyl-[acp] + NADPH + H+ (R04964, EC 1.1.1.100). Catalysed by 3-oxoacyl-[acyl-carrier protein] reductase: Gferi_01565, Gferi_09785, Gferi_11710, Gferi_27135.
Step 19: (3R)-3-Hydroxydodecanoyl-[acyl-carrier protein] => trans-Dodec-2-enoyl-[acp]. (3R)-3-Hydroxydodecanoyl-[acyl-carrier protein] <=> trans-Dodec-2-enoyl-[acp] + H2O (R04965, EC 4.2.1.59). Catalysed by 3-hydroxyacyl-[acyl-carrier-protein] dehydratase: Gferi_10935.
Step 20: trans-Dodec-2-enoyl-[acp] => Dodecanoyl-[acyl-carrier protein]. Dodecanoyl-[acyl-carrier protein] + NAD+ <=> trans-Dodec-2-enoyl-[acp] + NADH + H+ (R04724, EC 1.3.1.9). Catalysed by enoyl-[acyl-carrier protein] reductase I: Gferi_05695; enoyl-[acyl-carrier protein] reductase II: Gferi_01575. Alternatively: Dodecanoyl-[acyl-carrier protein] + NADP+ <=> trans-Dodec-2-enoyl-[acp] + NADPH + H+ (R04725, EC 1.3.1.10). Catalysed by enoyl-[acyl-carrier protein] reductase I: Gferi_05695.
Step 21: Dodecanoyl-[acyl-carrier protein] + Malonyl-[acyl-carrier protein] => 3-Oxotetradecanoyl-[acp]. Dodecanoyl-[acyl-carrier protein] + Malonyl-[acyl-carrier protein] <=> 3-Oxotetradecanoyl-[acp] + CO2 + Acyl-carrier protein (R04726, EC 2.3.1.179). Catalysed by 3-oxoacyl-[acyl-carrier-protein] synthase II: Gferi_01555, Gferi_10155, Gferi_27130.
Step 22: 3-Oxotetradecanoyl-[acp] => (3R)-3-Hydroxytetradecanoyl-[acyl-carrier protein]. (3R)-3-Hydroxytetradecanoyl-[acyl-carrier protein] + NADP+ <=> 3-Oxotetradecanoyl-[acp] + NADPH + H+ (R04566, EC 1.1.1.100). Catalysed by 3-oxoacyl-[acyl-carrier protein] reductase: Gferi_01565, Gferi_09785, Gferi_11710, Gferi_27135.
Step 23: (3R)-3-Hydroxytetradecanoyl-[acyl-carrier protein] => trans-Tetradec-2-enoyl-[acp]. (3R)-3-Hydroxytetradecanoyl-[acyl-carrier protein] <=> trans-Tetradec-2-enoyl-[acp] + H2O (R04568, EC 4.2.1.59). Catalysed by 3-hydroxyacyl-[acyl-carrier-protein] dehydratase: Gferi_10935.
Step 24: trans-Tetradec-2-enoyl-[acp] => Tetradecanoyl-[acp]. Tetradecanoyl-[acp] + NAD+ <=> trans-Tetradec-2-enoyl-[acp] + NADH + H+ (R04966, EC 1.3.1.9). Catalysed by enoyl-[acyl-carrier protein] reductase I: Gferi_05695; enoyl-[acyl-carrier protein] reductase II: Gferi_01575. Alternatively: Tetradecanoyl-[acp] + NADP+ <=> trans-Tetradec-2-enoyl-[acp] + NADPH + H+ (R04967, EC 1.3.1.10). Catalysed by enoyl-[acyl-carrier protein] reductase I: Gferi_05695.
Step 25: Tetradecanoyl-[acp] + Malonyl-[acyl-carrier protein] => 3-Oxohexadecanoyl-[acp]. Tetradecanoyl-[acp] + Malonyl-[acyl-carrier protein] <=> 3-Oxohexadecanoyl-[acp] + CO2 + Acyl-carrier protein (R04968, EC 2.3.1.179). Catalysed by 3-oxoacyl-[acyl-carrier-protein] synthase II: Gferi_01555, Gferi_10155, Gferi_27130.
Step 26: 3-Oxohexadecanoyl-[acp] => (3R)-3-Hydroxypalmitoyl-[acyl-carrier protein]. (3R)-3-Hydroxypalmitoyl-[acyl-carrier protein] + NADP+ <=> 3-Oxohexadecanoyl-[acp] + NADPH + H+ (R04543, EC 1.1.1.100). Catalysed by 3-oxoacyl-[acyl-carrier protein] reductase: Gferi_01565, Gferi_09785, Gferi_11710, Gferi_27135.
Step 27: (3R)-3-Hydroxypalmitoyl-[acyl-carrier protein] => trans-Hexadec-2-enoyl-[acp]. (3R)-3-Hydroxypalmitoyl-[acyl-carrier protein] <=> trans-Hexadec-2-enoyl-[acp] + H2O (R04544, EC 4.2.1.59). Catalysed by 3-hydroxyacyl-[acyl-carrier-protein] dehydratase: Gferi_10935.
Step 28: trans-Hexadec-2-enoyl-[acp] => Hexadecanoyl-[acp]. Hexadecanoyl-[acp] + NAD+ <=> trans-Hexadec-2-enoyl-[acp] + NADH + H+ (R04969, EC 1.3.1.9). Catalysed by enoyl-[acyl-carrier protein] reductase I: Gferi_05695; enoyl-[acyl-carrier protein] reductase II: Gferi_01575. Alternatively: Hexadecanoyl-[acp] + NADP+ <=> trans-Hexadec-2-enoyl-[acp] + NADPH + H+ (R04970, EC 1.3.1.10). Catalysed by enoyl-[acyl-carrier protein] reductase I: Gferi_05695.

## Fatty acid biosynthesis, initiation (module M00082, partly present)
Step 1: Acetyl-CoA => Malonyl-CoA. Reaction R00742. No gene is listed for this step.
Step 2: Malonyl-CoA => Malonyl-[acyl-carrier protein]. Malonyl-CoA + Acyl-carrier protein <=> CoA + Malonyl-[acyl-carrier protein] (R01626, EC 2.3.1.39). Catalysed by [acyl-carrier-protein] S-malonyltransferase: Gferi_01570.
Step 3: From the substrate of step 1: Acetyl-CoA => Acetyl-[acyl-carrier protein]. Reaction R01624. No gene is listed for this step.
Step 4: Acetyl-[acyl-carrier protein] + Malonyl-[acyl-carrier protein] => Acetoacetyl-[acp]. Reaction R04355 (Gferi_01555, Gferi_10155, Gferi_27130), as in step 1 of module M00083.
- Alternative to steps 3-4: Acetyl-CoA + Malonyl-[acyl-carrier protein] => Acetoacetyl-[acp]. Acetyl-CoA + Malonyl-[acyl-carrier protein] <=> Acetoacetyl-[acp] + CoA + CO2 (R10707, EC 2.3.1.180). Catalysed by 3-oxoacyl-[acyl-carrier-protein] synthase III: Gferi_01580, Gferi_03585.

## Further reactions
- (S)-3-Hydroxyhexadecanoyl-CoA <=> 3-Oxopalmitoyl-CoA. (S)-3-Hydroxyhexadecanoyl-CoA + NAD+ <=> 3-Oxopalmitoyl-CoA + NADH + H+ (R04737, EC 1.1.1.35). Catalysed by 3-hydroxyacyl-CoA dehydrogenase: Gferi_18170.
- 3-Oxopalmitoyl-CoA <=> Tetradecanoyl-CoA + Acetyl-CoA. Tetradecanoyl-CoA + Acetyl-CoA <=> CoA + 3-Oxopalmitoyl-CoA (R03991, EC 2.3.1.16). Catalysed by acetyl-CoA acyltransferase: Gferi_18175.
- (S)-3-Hydroxytetradecanoyl-CoA <=> 3-Oxotetradecanoyl-CoA. (S)-3-Hydroxytetradecanoyl-CoA + NAD+ <=> 3-Oxotetradecanoyl-CoA + NADH (R04739, EC 1.1.1.35). Catalysed by 3-hydroxyacyl-CoA dehydrogenase: Gferi_18170.
- 3-Oxotetradecanoyl-CoA <=> Lauroyl-CoA + Acetyl-CoA. Lauroyl-CoA + Acetyl-CoA <=> CoA + 3-Oxotetradecanoyl-CoA (R03858, EC 2.3.1.16). Catalysed by acetyl-CoA acyltransferase: Gferi_18175.
- (S)-3-Hydroxydodecanoyl-CoA <=> 3-Oxododecanoyl-CoA. (S)-3-Hydroxydodecanoyl-CoA + NAD+ <=> 3-Oxododecanoyl-CoA + NADH + H+ (R04741, EC 1.1.1.35). Catalysed by 3-hydroxyacyl-CoA dehydrogenase: Gferi_18170.
- 3-Oxododecanoyl-CoA <=> Decanoyl-CoA + Acetyl-CoA. Decanoyl-CoA + Acetyl-CoA <=> CoA + 3-Oxododecanoyl-CoA (R04742, EC 2.3.1.16). Catalysed by acetyl-CoA acyltransferase: Gferi_18175.
- (S)-Hydroxydecanoyl-CoA <=> 3-Oxodecanoyl-CoA. (S)-Hydroxydecanoyl-CoA + NAD+ <=> 3-Oxodecanoyl-CoA + NADH + H+ (R04743, EC 1.1.1.35). Catalysed by 3-hydroxyacyl-CoA dehydrogenase: Gferi_18170.
- 3-Oxodecanoyl-CoA <=> Octanoyl-CoA + Acetyl-CoA. Octanoyl-CoA + Acetyl-CoA <=> CoA + 3-Oxodecanoyl-CoA (R03778, EC 2.3.1.16). Catalysed by acetyl-CoA acyltransferase: Gferi_18175.
- (S)-3-Hydroxyoctanoyl-CoA <=> 3-Oxooctanoyl-CoA. (S)-3-Hydroxyoctanoyl-CoA + NAD+ <=> 3-Oxooctanoyl-CoA + NADH + H+ (R04745, EC 1.1.1.35). Catalysed by 3-hydroxyacyl-CoA dehydrogenase: Gferi_18170.
- 3-Oxooctanoyl-CoA <=> Hexanoyl-CoA + Acetyl-CoA. Hexanoyl-CoA + Acetyl-CoA <=> CoA + 3-Oxooctanoyl-CoA (R04747, EC 2.3.1.16). Catalysed by acetyl-CoA acyltransferase: Gferi_18175.
- Hexanoyl-CoA => trans-Hex-2-enoyl-CoA. Hexanoyl-CoA + FAD <=> trans-Hex-2-enoyl-CoA + FADH2 (R04751, EC 1.3.8.1). Catalysed by butyryl-CoA dehydrogenase: Gferi_10530.
- (S)-Hydroxyhexanoyl-CoA <=> 3-Oxohexanoyl-CoA. (S)-Hydroxyhexanoyl-CoA + NAD+ <=> 3-Oxohexanoyl-CoA + NADH + H+ (R04748, EC 1.1.1.35). Catalysed by 3-hydroxyacyl-CoA dehydrogenase: Gferi_18170.
- 3-Oxohexanoyl-CoA <=> Butanoyl-CoA + Acetyl-CoA. Acetyl-CoA + Butanoyl-CoA <=> CoA + 3-Oxohexanoyl-CoA (R01177, EC 2.3.1.16, 2.3.1.9). Catalysed by acetyl-CoA C-acetyltransferase: Gferi_08250, Gferi_09590, Gferi_10190, Gferi_11155, Gferi_11720; acetyl-CoA acyltransferase: Gferi_18175.
- Butanoyl-CoA <=> Crotonoyl-CoA. Butanoyl-CoA + FAD <=> FADH2 + Crotonoyl-CoA (R01175, EC 1.3.8.1). Catalysed by butyryl-CoA dehydrogenase: Gferi_10530.
- (S)-3-Hydroxybutanoyl-CoA <=> Acetoacetyl-CoA. (S)-3-Hydroxybutanoyl-CoA + NAD+ <=> Acetoacetyl-CoA + NADH + H+ (R01975, EC 1.1.1.35). Catalysed by 3-hydroxyacyl-CoA dehydrogenase: Gferi_18170.
- Acetoacetyl-CoA <=> Acetyl-CoA. 2 Acetyl-CoA <=> CoA + Acetoacetyl-CoA (R00238, EC 2.3.1.16, 2.3.1.9). Catalysed by acetyl-CoA C-acetyltransferase: Gferi_08250, Gferi_09590, Gferi_10190, Gferi_11155, Gferi_11720; acetyl-CoA acyltransferase: Gferi_18175.
- Hexadecanoyl-[acp] => 3-Oxostearoyl-[acp]. Hexadecanoyl-[acp] + Malonyl-[acyl-carrier protein] <=> 3-Oxostearoyl-[acp] + Acyl-carrier protein + CO2 (R07762, EC 2.3.1.179). Catalysed by 3-oxoacyl-[acyl-carrier-protein] synthase II: Gferi_01555, Gferi_10155, Gferi_27130.
- 3-Oxostearoyl-[acp] => (3R)-3-Hydroxyoctadecanoyl-[acyl-carrier protein]. 3-Oxostearoyl-[acp] + NADPH + H+ <=> (3R)-3-Hydroxyoctadecanoyl-[acyl-carrier protein] + NADP+ (R07763, EC 1.1.1.100). Catalysed by 3-oxoacyl-[acyl-carrier protein] reductase: Gferi_01565, Gferi_09785, Gferi_11710, Gferi_27135.
- (3R)-3-Hydroxyoctadecanoyl-[acyl-carrier protein] => (2E)-Octadecenoyl-[acp]. (3R)-3-Hydroxyoctadecanoyl-[acyl-carrier protein] <=> (2E)-Octadecenoyl-[acp] + H2O (R07764, EC 2.3.1.-, 4.2.1.-). Catalysed by 3-hydroxyacyl-[acyl-carrier-protein] dehydratase: Gferi_10935.
- (2E)-Octadecenoyl-[acp] => Octadecanoyl-[acyl-carrier protein]. (2E)-Octadecenoyl-[acp] + NADH + H+ <=> Octadecanoyl-[acyl-carrier protein] + NAD+ (R07765, EC 1.3.1.9). Catalysed by enoyl-[acyl-carrier protein] reductase I: Gferi_05695; enoyl-[acyl-carrier protein] reductase II: Gferi_01575.

## Modules complete in this genome
- Fatty acid biosynthesis, elongation (M00083)
